Phospholipid Biosynthesis CL(15:0cycw5/18:1(9Z)/18:1(9Z)/19:0cycw7) (SMP0001194, PW001178)

Organism: Escherichia coli
Category: Metabolite Pathway / Metabolic

Summary
Phospholipids are membrane components in E. coli. The major phospholipids of E. coli are phosphatidylethanolamine, phosphatidylglycerol, and cardiolipin. All phospholipids contain sn-glycerol-3-phosphate esterified with fatty acids at the sn-1 and sn-2 positions. The reaction starts from a glycerone phosphate (dihydroxyacetone phosphate) produced in glycolysis. The glycerone phosphate is transformed into an sn-glycerol 3-phosphate (glycerol 3 phosphate) by NADPH-driven glycerol-3-phosphate dehydrogenase. sn-Glycerol 3-phosphate is transformed to a 1-acyl-sn-glycerol 3-phosphate (lysophosphatidic acid). This can be achieved by an sn-glycerol-3-phosphate acyltransferase that interacts either with a long-chain acyl-CoA or with an acyl-[acp]. The 1-acyl-sn-glycerol 3-phosphate is transformed into a 1,2-diacyl-sn-glycerol 3-phosphate (phosphatidic acid) through a 1-acylglycerol-3-phosphate O-acyltransferase. This compound is then converted into a CPD-diacylglycerol through a CTP phosphatidate cytididyltransferase. CPD-diacylglycerol can be transformed either into an L-1-phosphatidylserine or an L-1-phosphatidylglycerol-phosphate through a phosphatidylserine synthase or a phosphatidylglycerophosphate synthase, respectively. The L-1-phosphatidylserine transforms into L-1-phosphatidylethanolamine through a phosphatidylserine decarboxylase. On the other hand, L-1-phosphatidylglycerol-phosphate gets transformed into an L-1-phosphatidyl-glycerol through a phosphatidylglycerophosphatase. These 2 products combine to produce a cardiolipin and an ethanolamine. The L-1 phosphatidyl-glycerol can also interact with cardiolipin synthase resulting in a glycerol and a cardiolipin.

Proteins
1-acyl-sn-glycerol-3-phosphate acyltransferase (plsC, P26647); Cardiolipin synthase (clsA, P0A6H8); Glycerol-3-phosphate dehydrogenase [NAD(P)+] (gpsA, P0A6S7); Phosphatidylglycerophosphatase A (pgpA, P18200); CDP-diacylglycerol--serine O-phosphatidyltransferase (pssA, P23830); Putative cardiolipin synthase ybhO (clsB, P0AA84); Acyl carrier protein (acpP, P0A6A8); Glycerol-3-phosphate acyltransferase (plsB, P0A7A7); CDP-diacylglycerol--glycerol-3-phosphate 3-phosphatidyltransferase (pgsA, P0ABF8); cardiolipin synthase c (clsC, P75919); Phosphatidate cytidylyltransferase (cdsA, P0ABG1); Phosphatidylserine decarboxylase proenzyme (psd, P0A8K1); Phosphatidylglycerophosphatase B (pgpB, P0A924)

Metabolites
CDP-DG(19:1(9Z)/18:1(9Z)); CL(15:0cyclo/18:1(9Z)/18:1(9Z)/19:0cycv8c); CL(18:1(9Z)/18:1(9Z)/18:1(9Z)/18:1(9Z)); Carbon dioxide; Coenzyme A; Cytidine monophosphate; Cytidine triphosphate; DG(19:1(9Z)/18:1(9Z)/0:0); Dihydroxyacetone phosphate; Ethanolamine; Glycerol; Glycerol 3-phosphate; Hydrogen Ion; Hydrogen ion; L-Serine; LPA(18:1(9Z)/0:0); NADP; NADPH; Octadecenoyl-CoA (N-C18:1CoA); PE(15:0/19:iso); PG(18:1(9Z)/18:1(9Z)); PGP(18:1(9Z)/18:1(9Z)); PS(15:0/19:iso); PS(19:iso/18:1(9Z)); Phosphate; Pyrophosphate; Stearoyl-CoA; Water

Steps
1. Dihydroxyacetone phosphate + Hydrogen Ion + NADPH => NADP + Glycerol 3-phosphate; enzyme: glycerol-3-phosphate dehydrogenase (aerobic) (gpsA); EC 1.1.1.94
2. Acyl carrier protein (acpP) + Glycerol 3-phosphate => Acyl carrier protein (acpP) + LPA(18:1(9Z)/0:0); enzyme: Glycerol-3-phosphate acyltransferase (plsB)
3. LPA(18:1(9Z)/0:0) + Stearoyl-CoA => Coenzyme A + DG(19:1(9Z)/18:1(9Z)/0:0); enzyme: 1-acyl-sn-glycerol-3-phosphate acyltransferase (plsC)
4. Cytidine triphosphate + Hydrogen Ion + DG(19:1(9Z)/18:1(9Z)/0:0) => CDP-DG(19:1(9Z)/18:1(9Z)) + Pyrophosphate; enzyme: Phosphatidate cytidylyltransferase (cdsA)
5. CDP-DG(19:1(9Z)/18:1(9Z)) + Glycerol 3-phosphate => Cytidine monophosphate + Hydrogen Ion + PGP(18:1(9Z)/18:1(9Z)); enzyme: CDP-diacylglycerol--glycerol-3-phosphate 3-phosphatidyltransferase (pgsA)
6. Water + PGP(18:1(9Z)/18:1(9Z)) => PG(18:1(9Z)/18:1(9Z)) + Phosphate; enzyme: phosphatidylglycerophosphatase (pgpB, pgpA)
7. 2 PG(18:1(9Z)/18:1(9Z)) => Glycerol + CL(18:1(9Z)/18:1(9Z)/18:1(9Z)/18:1(9Z)); enzyme: cardiolipin synthase (clsB, clsA); EC 2.7.8.-
8. CDP-DG(19:1(9Z)/18:1(9Z)) + L-Serine => Cytidine monophosphate + Hydrogen Ion + PS(19:iso/18:1(9Z)); enzyme: CDP-diacylglycerol--serine O-phosphatidyltransferase (pssA)
9. Acyl carrier protein (acpP) + LPA(18:1(9Z)/0:0) => Acyl carrier protein (acpP) + DG(19:1(9Z)/18:1(9Z)/0:0); enzyme: 1-acyl-sn-glycerol-3-phosphate acyltransferase (plsC)
10. Octadecenoyl-CoA (N-C18:1CoA) + Glycerol 3-phosphate => Coenzyme A + LPA(18:1(9Z)/0:0); enzyme: Glycerol-3-phosphate acyltransferase (plsB)
11. Hydrogen ion + PS(15:0/19:iso) => PE(15:0/19:iso) + Carbon dioxide; enzyme: Phosphatidylserine decarboxylase proenzyme (psd)
12. PG(18:1(9Z)/18:1(9Z)) + PE(15:0/19:iso) => Ethanolamine + CL(15:0cyclo/18:1(9Z)/18:1(9Z)/19:0cycv8c); enzyme: cardiolipin synthase c (clsC)

Linked pathways
glycolysis and pyruvate dehydrogenase (SMP00807)

References
PMID 26443744, PMID 8041620, PMID 9278503, PMID 16738553, PMID 10074094, PMID 6251087, PMID 6997313, PMID 1557036, PMID 2995358, PMID 2002065, PMID 9205837, PMID 3042771, PMID 7610040, PMID 3003065, PMID 8195097, PMID 9097040, PMID 2846511, PMID 8940025